One subsystem of AGORA2 Acinetobacter baumannii ABNIH26, a genome-scale metabolic model of Acinetobacter baumannii ABNIH26, version 2.01: 22 reactions and 25 genes.

reaction | equation | compartment | EC | gene rule | PMID
O-Acetyl-L-homoserine acetate-lyase | O-Acetyl-L-homoserine + Reduced thioredoxin + thiosulfate(2-) <=> Acetate + H+ + L-homocysteine + Sulfite + Oxidized thioredoxin | cytosol | 2.5.1.49 | ABNIH26_RS25950 or ABNIH26_RS37465 | -
cysteine synthase (Thiosulfate) | O-Acetyl-L-serine + Reduced thioredoxin + thiosulfate(2-) <=> Acetate + L-cysteine + H+ + Sulfite + Oxidized thioredoxin | cytosol | 2.5.1.47 | ABNIH26_RS19800 | -
Cysteine Desulfhydrase | L-cysteine + H2O => Hydrogen sulfide + Ammonium + Pyruvate | cytosol | 4.4.1.1 | ABNIH26_RS38185 | -
O-acetylhomoserine (thiol)-lyase | O-Acetyl-L-homoserine + Hydrogen sulfide => Acetate + H+ + L-homocysteine | cytosol | 2.5.1.49 | 1224166.3.1224.peg or 1224166.3.3536.peg | -
Adenosylhomocysteinase | S-Adenosyl-L-homocysteine + H2O <=> Adenosine + L-homocysteine | cytosol | 3.3.1.1 | ABNIH26_RS34270 | -
Cystathionine Beta-Synthase | L-homocysteine + L-serine => L-cystathionine + H2O | cytosol | 4.2.1.22 | 1224166.3.5_5.peg or 1224166.3.825_7.peg | -
cystathionine b-lyase | L-cystathionine + H2O => L-homocysteine + Ammonium + Pyruvate | cytosol | 4.4.1.8 | 1224166.3.3677_18.peg | -
homocysteine S-methyltransferase | S-Adenosyl-L-methionine + L-homocysteine => S-Adenosyl-L-homocysteine + H+ + L-methionine | cytosol | 2.1.1.10 | 1224166.3.2007.peg | -
Methyltransferase | 5 Methyltetrahydropteroyltri L glutamate + S-Adenosyl-L-homocysteine + H+ <=> S-Adenosyl-L-methionine + Tetrahydropteroyltri L glutamate | cytosol | 2.1.1.- | ABNIH26_RS30855 | -
S-adenosylhomocysteine nucleosidase reversible | S-Adenosyl-L-homocysteine + H2O <=> Adenine + S-Ribosyl-L-homocysteine | cytosol | 3.2.2.9 | ABNIH26_RS20230 and ABNIH26_RS20230 | -
Methionine Adenosyltransferase | ATP + H2O + L-methionine => S-Adenosyl-L-methionine + phosphate + Diphosphate | cytosol | 2.5.1.6 | ABNIH26_RS26690 | -
L-methionine-S-oxide reductase, reversible | L-Methionine Sulfoxide + Reduced thioredoxin <=> H2O + L-methionine + Oxidized thioredoxin | cytosol | 1.8.4.13, 1.8.4.14 | ABNIH26_RS23435 | -
Homocysteine Methyltransferase | L-homocysteine + S-Methyl-L-methionine => H+ + 2 L-methionine | cytosol | 2.1.1.10 | ABNIH26_RS29840 | -
Methionine Synthase | 5-Methyltetrahydrofolate + L-homocysteine => H+ + L-methionine + 5,6,7,8-Tetrahydrofolate | cytosol | 2.1.1.13 | 1224166.3.1958.peg | -
5 methyltetrahydropteroyltriglutamate homocysteine S methyltransferase | 5 Methyltetrahydropteroyltri L glutamate + L-homocysteine => L-methionine + Tetrahydropteroyltri L glutamate | cytosol | 2.1.1.14 | 1224166.3.2202_18.peg | -
cysteine synthase | O-Acetyl-L-serine + Hydrogen sulfide => Acetate + L-cysteine + H+ | cytosol | 2.5.1.47 | 1224166.3.5_5.peg or 1224166.3.825_7.peg | -
O-succinylhomoserine lyase (H2S), irreversible | Hydrogen sulfide + O-Succinyl-L-homoserine => H+ + L-homocysteine + Succinate | cytosol | 4.2.99.9 | ABNIH26_RS37465 or ABNIH26_RS25950 | -
homoserine O-succinyltransferase | L-homoserine + Succinyl-CoA => CoA + O-Succinyl-L-homoserine | cytosol | 2.3.1.46 | 1224166.3.725.peg | -
RE3009C | Phosphoadenosine phosphosulfate + Reduced thioredoxin => 2 H+ + adenosine 3,5-bismonophosphate(4-) + Sulfite + Oxidized thioredoxin | cytosol | - | (ABNIH26_RS30745 or ABNIH26_RS31935) and ABNIH26_RS31935 | -
Serine acetyltransferase (EC 2.3.1.30) | Acetyl-CoA + L-serine => O-Acetyl-L-serine + CoA | cytosol | 2.3.1.30 | 1224166.3.1442_1.peg or 1224166.3.1497_1.peg | -
2-keto-4-methylthiobutyrate transamination | 2-keto-4-methylthiobutyrate + L-glutamate => 2-Oxoglutarate + L-methionine | cytosol | 2.6.1.5, 2.6.1.57 | ABNIH26_RS36725 | -
L-Serine Ammonia-Lyase Ec:4.3.1.17 | L-serine => Ammonium + Pyruvate | cytosol | 4.3.1.17 | ABNIH26_RS27805 and ABNIH26_RS27805 | -

Subsystem: Methionine and cysteine metabolism